Heme synthesis in Lactobacillus rhamnosus R0011
Subsystem of AGORA2 Lactobacillus rhamnosus R0011, a genome-scale metabolic model of Lactobacillus rhamnosus R0011, version 2.01. It holds 6 reactions and 1 gene.
Reactions are grouped by the subsystem they have in other AGORA2 strains.

1. Ferrochelatase, Cytosol
   Fe2+ + Protoporphyrin => 2 H+ + Protoheme  (cytoplasm)
   Genes: R0011_RS02100
   MetaNetX MNXR70157

2. glutamate-1-semialdehyde aminotransferase, EC 5.4.3.8
   L-Glutamate 1-semialdehyde <=> 5-Amino-4-oxopentanoate  (cytoplasm)
   MetaNetX MNXR2422

3. Porphobilinogen Synthase, EC 4.2.1.24
   2 5-Amino-4-oxopentanoate => 2 H2O + H+ + Porphobilinogen  (cytoplasm)
   Rhea 24067; KEGG R00036; MetaNetX MNXR103095

4. Hydroxymethylbilane Synthase, EC 2.5.1.61, 4.3.1.8
   H2O + 4 Porphobilinogen => Hydroxymethylbilane + 4 Ammonium  (cytoplasm)
   Rhea 13188; KEGG R00084; MetaNetX MNXR100658

5. Uroporphyrinogen-Iii Synthase, EC 4.2.1.75
   Hydroxymethylbilane => H2O + Uroporphyrinogen III  (cytoplasm)
   KEGG R03165; MetaNetX MNXR105139

6. Uroporphyrinogen Decarboxylase (Uroporphyrinogen Iii), EC 4.1.1.37
   4 H+ + Uroporphyrinogen III => 4 CO2 + Coproporphyrinogen III  (cytoplasm)
   KEGG R03197; MetaNetX MNXR105140